AGORA2 Bacillus atrophaeus ATCC 49822 1: Glycerophospholipid metabolism (part 2 of 2)
Organism: Bacillus atrophaeus ATCC 49822 1
169 reactions and 34 genes.

85. anteisoheptadecanoyl-Phosphatidylglycerophosphate phosphohydrolase, EC 3.1.3.27
   H2O + Phosphatidylglycerophosphate (14-methyl-hexadecanoyl, anteiso-C17) => Phosphatidylglycerol (14-methyl-hexadecanoyl, anteiso-C17) + phosphate  (cytosol)

86. anteisoheptadecanoyl-CDPdiacylglycerol-serine O-phosphatidyltransferase, EC 2.7.8.8
   CDP-1,2-dianteisoheptadecanoylglycerol (14-methyl-hexadecanoyl, anteiso-C17) + L-serine => CMP + H+ + Phosphatidylserine (14-methyl-hexadecanoyl, anteiso-C17)  (cytosol)
   Genes: g.3133.peg.2205

87. anteisoheptadecanoyl-phosphatidylserine decarboxylase, EC 4.1.1.65
   H+ + Phosphatidylserine (14-methyl-hexadecanoyl, anteiso-C17) => CO2 + Phosphatidylethanolamine (14-methyl-hexadecanoyl, anteiso-C17)  (cytosol)
   Genes: g.3133.peg.2462

88. anteisoheptadecanoyl-phosphatidic acid phosphatase, EC 3.1.3.4
   H2O + 1,2-dianteisoheptadecanoyl-sn-glycerol 3-phosphate (14-methyl-hexadecanoyl, anteiso-C17) => 1,2-Dianteisoheptadecanoyl-sn-glycerol + phosphate  (cytosol)

89. anteisoheptadecanoyl-UDP-glucosyltransferase (monoglucosyl)
   1,2-Dianteisoheptadecanoyl-sn-glycerol + UDPglucose <=> H+ + Monoglucosyl-1,2 dianteisoheptadecanoylglycerol + UDP  (cytosol)
   Genes: g.3133.peg.1345 or g.3133.peg.1174

90. anteisoheptadecanoyl-UDP-glucosyltransferase (diglucosyl)
   Monoglucosyl-1,2 dianteisoheptadecanoylglycerol + UDPglucose <=> Diglucosyl-1,2 dianteisoheptadecanoylglycerol + H+ + UDP  (cytosol)
   Genes: g.3133.peg.1345 or g.3133.peg.1174

91. isotetradecanoyl-glycerol-3-phosphate O-acyltransferase, EC 2.3.1.15
   Glycerol 3-phosphate + H+ + fa1coa,Iso-C14:0 CoA Isotetradecanoyl-CoA => 1-isotetradecanoyl-sn-glycerol 3-phosphate (12-methyl-tridecanoyl, iso-C14) + CoA  (cytosol)
   Genes: (g.3133.peg.1982 or g.3133.peg.1118) and g.3133.peg.3690

92. isotetradecanoyl-1-acylglycerol-3-phosphate O-acyltransferase, EC 2.3.1.51
   1-isotetradecanoyl-sn-glycerol 3-phosphate (12-methyl-tridecanoyl, iso-C14) + fa1coa,Iso-C14:0 CoA Isotetradecanoyl-CoA => CoA + H+ + 1,2-diisotetradecanoyl-sn-glycerol 3-phosphate (12-methyl-tridecanoyl, iso-C14)  (cytosol)
   Genes: g.3133.peg.3009

93. isotetradecanoyl-phosphatidate cytidylyltransferase, EC 2.7.7.41
   CTP + H+ + 1,2-diisotetradecanoyl-sn-glycerol 3-phosphate (12-methyl-tridecanoyl, iso-C14) => CDP-1,2-diisotetradecanoylglycerol (12-methyl-tridecanoyl, iso-C14) + Diphosphate  (cytosol)
   Genes: g.3133.peg.1841

94. isotetradecanoyl-CDPdiacylglycerolsn-glycerol-3-phosphate 3-phosphatidyltransferase, EC 2.7.8.5
   CDP-1,2-diisotetradecanoylglycerol (12-methyl-tridecanoyl, iso-C14) + Glycerol 3-phosphate => CMP + H+ + Phosphatidylglycerophosphate (12-methyltridecanoyl, iso-C14)  (cytosol)
   Genes: g.3133.peg.1139

95. isotetradecanoyl-CDPdiacylglycerol-serine O-phosphatidyltransferase, EC 2.7.8.8
   CDP-1,2-diisotetradecanoylglycerol (12-methyl-tridecanoyl, iso-C14) + L-serine => CMP + H+ + Phosphatidylserine (12-methyl-tridecanoyl, iso-C14)  (cytosol)
   Genes: g.3133.peg.2205

96. isotetradecanoyl-phosphatidylserine decarboxylase, EC 4.1.1.65
   H+ + Phosphatidylserine (12-methyl-tridecanoyl, iso-C14) => CO2 + Phosphatidylethanolamine (12-methyl-tridecanoyl, iso-C14)  (cytosol)
   Genes: g.3133.peg.2462

97. isopentadecanoyl-glycerol-3-phosphate O-acyltransferase, EC 2.3.1.15
   Glycerol 3-phosphate + H+ + fa3coa,Iso-C15:0 CoA Isopentadecanoyl-CoA => 1-isopentadecanoyl-sn-glycerol 3-phosphate (13-methyl-tetradecanoyl, iso-C15) + CoA  (cytosol)
   Genes: g.3133.peg.3690 and (g.3133.peg.1118 or g.3133.peg.1982)

98. isopentadecanoyl-1-acylglycerol-3-phosphate O-acyltransferase, EC 2.3.1.51
   1-isopentadecanoyl-sn-glycerol 3-phosphate (13-methyl-tetradecanoyl, iso-C15) + fa3coa,Iso-C15:0 CoA Isopentadecanoyl-CoA => CoA + H+ + 1,2-diisopentadecanoyl-sn-glycerol 3-phosphate (13-methyl-tetradecanoyl, iso-C15)  (cytosol)
   Genes: g.3133.peg.3009

99. isopentadecanoyl-phosphatidate cytidylyltransferase, EC 2.7.7.41
   CTP + H+ + 1,2-diisopentadecanoyl-sn-glycerol 3-phosphate (13-methyl-tetradecanoyl, iso-C15) => CDP-1,2-diisopentadecanoylglycerol (13-methyl-tetradecanoyl, iso-C15) + Diphosphate  (cytosol)
   Genes: g.3133.peg.1841

100. isopentadecanoyl-CDPdiacylglycerolsn-glycerol-3-phosphate 3-phosphatidyltransferase, EC 2.7.8.5
   CDP-1,2-diisopentadecanoylglycerol (13-methyl-tetradecanoyl, iso-C15) + Glycerol 3-phosphate => CMP + H+ + Phosphatidylglycerophosphate (13-methyltetradecanoyl, iso-C15)  (cytosol)
   Genes: g.3133.peg.1139

101. isopentadecanoyl-CDPdiacylglycerol-serine O-phosphatidyltransferase, EC 2.7.8.8
   CDP-1,2-diisopentadecanoylglycerol (13-methyl-tetradecanoyl, iso-C15) + L-serine => CMP + H+ + Phosphatidylserine (13-methyl-tetradecanoyl, iso-C15)  (cytosol)
   Genes: g.3133.peg.2205

102. isopentadecanoyl-phosphatidylserine decarboxylase, EC 4.1.1.65
   H+ + Phosphatidylserine (13-methyl-tetradecanoyl, iso-C15) => CO2 + Phosphatidylethanolamine (13-methyl-tetradecanoyl, iso-C15)  (cytosol)
   Genes: g.3133.peg.2462

103. isohexadecanoyl-glycerol-3-phosphate O-acyltransferase, EC 2.3.1.15
   Glycerol 3-phosphate + H+ + fa6coa,Iso-C16:0 CoA Isohexadecanoyl-CoA => 1-isohexadecanoyl-sn-glycerol 3-phosphate (14-methyl-pentadecanoyl, iso-C16) + CoA  (cytosol)
   Genes: (g.3133.peg.1118 or g.3133.peg.1982) and g.3133.peg.3690

104. isohexadecanoyl-1-acylglycerol-3-phosphate O-acyltransferase, EC 2.3.1.51
   1-isohexadecanoyl-sn-glycerol 3-phosphate (14-methyl-pentadecanoyl, iso-C16) + fa6coa,Iso-C16:0 CoA Isohexadecanoyl-CoA => CoA + H+ + 1,2-diisohexadecanoyl-sn-glycerol 3-phosphate (14-methyl-pentadecanoyl, iso-C16)  (cytosol)
   Genes: g.3133.peg.3009

105. isohexadecanoyl-phosphatidate cytidylyltransferase, EC 2.7.7.41
   CTP + H+ + 1,2-diisohexadecanoyl-sn-glycerol 3-phosphate (14-methyl-pentadecanoyl, iso-C16) => CDP-1,2-diisohexadecanoylglycerol (14-methyl-pentadecanoyl, iso-C16) + Diphosphate  (cytosol)
   Genes: g.3133.peg.1841

106. isohexadecanoyl-CDPdiacylglycerolsn-glycerol-3-phosphate 3-phosphatidyltransferase, EC 2.7.8.5
   CDP-1,2-diisohexadecanoylglycerol (14-methyl-pentadecanoyl, iso-C16) + Glycerol 3-phosphate => CMP + H+ + Phosphatidylglycerophosphate (14-methylpentadecanoyl, iso-C16)  (cytosol)
   Genes: g.3133.peg.1139

107. isohexadecanoyl-CDPdiacylglycerol-serine O-phosphatidyltransferase, EC 2.7.8.8
   CDP-1,2-diisohexadecanoylglycerol (14-methyl-pentadecanoyl, iso-C16) + L-serine => CMP + H+ + Phosphatidylserine (14-methyl-pentadecanoyl, iso-C16)  (cytosol)
   Genes: g.3133.peg.2205

108. isohexadecanoyl-phosphatidylserine decarboxylase, EC 4.1.1.65
   H+ + Phosphatidylserine (14-methyl-pentadecanoyl, iso-C16) => CO2 + Phosphatidylethanolamine (14-methyl-pentadecanoyl, iso-C16)  (cytosol)
   Genes: g.3133.peg.2462

109. isoheptadecanoyl-glycerol-3-phosphate O-acyltransferase, EC 2.3.1.15
   Glycerol 3-phosphate + fa11coa, Iso-C17:0 CoA Isoheptadecanoyl-CoA => 1-isoheptadecanoyl-sn-glycerol 3-phosphate (15-methyl-hexadecanoyl, iso-C17) + CoA  (cytosol)
   Genes: g.3133.peg.3690 and (g.3133.peg.1118 or g.3133.peg.1982)

110. isoheptadecanoyl-1-acylglycerol-3-phosphate O-acyltransferase, EC 2.3.1.51
   1-isoheptadecanoyl-sn-glycerol 3-phosphate (15-methyl-hexadecanoyl, iso-C17) + fa11coa, Iso-C17:0 CoA Isoheptadecanoyl-CoA => CoA + 1,2-diisoheptadecanoyl-sn-glycerol 3-phosphate (15-methyl-hexadecanoyl, iso-C17)  (cytosol)
   Genes: g.3133.peg.3009

111. isoheptadecanoyl-phosphatidate cytidylyltransferase, EC 2.7.7.41
   CTP + H+ + 1,2-diisoheptadecanoyl-sn-glycerol 3-phosphate (15-methyl-hexadecanoyl, iso-C17) => CDP-1,2-diisoheptadecanoylglycerol (15-methyl-hexadecanoyl, iso-C17) + Diphosphate  (cytosol)
   Genes: g.3133.peg.1841

112. isoheptadecanoyl-CDPdiacylglycerolsn-glycerol-3-phosphate 3-phosphatidyltransferase, EC 2.7.8.5
   CDP-1,2-diisoheptadecanoylglycerol (15-methyl-hexadecanoyl, iso-C17) + Glycerol 3-phosphate => CMP + H+ + Phosphatidylglycerophosphate (15-methyl-hexadecanoyl, iso-C17)  (cytosol)
   Genes: g.3133.peg.1139

113. isoheptadecanoyl-Phosphatidylglycerophosphate phosphohydrolase, EC 3.1.3.27
   H2O + Phosphatidylglycerophosphate (15-methyl-hexadecanoyl, iso-C17) => Phosphatidylglycerol (15-methyl-hexadecanoyl, iso-C17) + phosphate  (cytosol)

114. isoheptadecanoyl-CDPdiacylglycerol-serine O-phosphatidyltransferase, EC 2.7.8.8
   CDP-1,2-diisoheptadecanoylglycerol (15-methyl-hexadecanoyl, iso-C17) + L-serine => CMP + H+ + Phosphatidylserine (15-methyl-hexadecanoyl, iso-C17)  (cytosol)
   Genes: g.3133.peg.2205

115. isoheptadecanoyl-phosphatidylserine decarboxylase, EC 4.1.1.65
   H+ + Phosphatidylserine (15-methyl-hexadecanoyl, iso-C17) => CO2 + Phosphatidylethanolamine (15-methyl-hexadecanoyl, iso-C17)  (cytosol)
   Genes: g.3133.peg.2462

116. isoheptadecanoyl-phosphatidic acid phosphatase, EC 3.1.3.4
   H2O + 1,2-diisoheptadecanoyl-sn-glycerol 3-phosphate (15-methyl-hexadecanoyl, iso-C17) => 1,2-Diisoheptadecanoyl-sn-glycerol + phosphate  (cytosol)

117. glycerol-3-phosphate cytidylyltransferase, EC 2.7.7.39
   CTP + Glycerol 3-phosphate + H+ => CDPglycerol + Diphosphate  (cytosol)
   Genes: g.3133.peg.2805 or g.3133.peg.3507

118. Glycerol-3-Phosphate Dehydrogenase (NAD), EC 1.1.1.94
   Glycerol 3-phosphate + NAD+ <=> Dihydroxyacetone phosphate + H+ + NADH  (cytosol)
   Genes: g.3133.peg.1531 or g.3133.peg.1531

119. Alkaline Phosphatase, EC 3.1.3.1
   Dihydroxyacetone phosphate + H2O => glycerone + phosphate  (cytosol)
   Genes: g.3133.peg.3671 or g.3133.peg.3854

120. glycerol-3-phosphate dehydrogenase (NADP), EC 1.1.1.94
   Glycerol 3-phosphate + NADP+ => Dihydroxyacetone phosphate + H+ + NADPH  (cytosol)
   Genes: g.3133.peg.1531 or g.3133.peg.1531

121. glycerol-3-phosphate dehydrogenase (ubiquinone-8), EC 1.1.99.5
   Glycerol 3-phosphate + Ubiquinone-8 => Dihydroxyacetone phosphate + Ubiquinol-8  (cytosol)
   Genes: g.3133.peg.3063

122. glycerol-3-phosphate dehydrogenase (menaquinone-8), EC 1.1.99.5
   Glycerol 3-phosphate + Menaquinone 8 => Dihydroxyacetone phosphate + Menaquinol 8  (cytosol)
   Genes: g.3133.peg.3063

123. glycerol-3-phosphate dehydrogenase (demethylmenaquinone-8), EC 1.1.99.5
   2-Demethylmenaquinone 8 + Glycerol 3-phosphate => 2-Demethylmenaquinol 8 + Dihydroxyacetone phosphate  (cytosol)
   Genes: g.3133.peg.3063

124. glycerol 3 phosphate dehydrogenase FAD irreversible
   FAD + Glycerol 3-phosphate => Dihydroxyacetone phosphate + FADH2  (cytosol)
   Genes: g.3133.peg.3063

125. Phosphatidylserine syntase (n-C18:0), EC 2.7.8.8
   CDP-1,2-dioctadecanoylglycerol + L-serine => CMP + H+ + phosphatidylserine (dioctadecanoyl, n-C18:0)  (cytosol)
   Genes: g.3133.peg.2205

126. Phosphatidylserine decarboxylase (n-C18:0), EC 4.1.1.65
   H+ + phosphatidylserine (dioctadecanoyl, n-C18:0) => CO2 + phosphatidylethanolamine (dioctadecanoyl, n-C18:0)  (cytosol)
   Genes: g.3133.peg.2462

127. anteisopentadecanoyl-UDP-glucosyltransferase (monoglucosyl)
   1,2-Dianteisopentadecanoyl-sn-glycerol + UDPglucose <=> H+ + Monoglucosyl-1,2 dianteisopentadecanoylglycerol + UDP  (cytosol)
   Genes: g.3133.peg.1345 or g.3133.peg.1174

128. anteisopentadecanoyl-UDP-glucosyltransferase (diglucosyl)
   Monoglucosyl-1,2 dianteisopentadecanoylglycerol + UDPglucose <=> Diglucosyl-1,2 dianteisopentadecanoylglycerol + H+ + UDP  (cytosol)
   Genes: g.3133.peg.1345 or g.3133.peg.1174

129. apolipoprotein N acyl transferase, EC 2.3.1.-
   Acetyl-CoA + H2O + 2,3,4,5-Tetrahydrodipicolinate <=> N Acetyl L 2 amino 6 oxopimelate + CoA  (cytosol)
   Genes: 743710.3.2455.peg

130. 6-carboxyhexanoate-CoA ligase, EC 6.2.1.14
   ATP + CoA + Pimelate => AMP + Pimeloyl-CoA + Diphosphate  (cytosol)

131. Glycerophosphodiester Phosphodiesterase (Glycerophosphocholine), EC 3.1.4.2, 3.1.4.46
   sn-Glycero-3-phosphocholine + H2O => Choline + Glycerol 3-phosphate + H+  (cytosol)
   Genes: (g.3133.peg.3256 or g.3133.peg.629 or g.3133.peg.3002) or g.3133.peg.2164

132. Lysophospholipase L1 (2-acylglycerophosphoethanolamine, n-C12:0), EC 3.1.1.5
   1-Acyl-sn-glycero-3-phosphoethanolamine (n-C12:0) + H2O => laurate + sn-Glycero-3-phosphoethanolamine + H+  (cytosol)
   Genes: g.3133.peg.3915

133. Glycerophosphodiester phosphodiesterase (Glycerophosphoethanolamine), EC 3.1.4.46
   sn-Glycero-3-phosphoethanolamine + H2O => Ethanolamine + Glycerol 3-phosphate + H+  (cytosol)
   Genes: (g.3133.peg.3002 or g.3133.peg.629 or g.3133.peg.3256) or g.3133.peg.2164

134. Lysophospholipase L1 (2-acylglycerophosphoethanolamine, n-C14:0), EC 3.1.1.5
   1-Acyl-sn-glycero-3-phosphoethanolamine (n-C14:0) + H2O => sn-Glycero-3-phosphoethanolamine + H+ + tetradecanoate (n-C14:0)  (cytosol)
   Genes: g.3133.peg.3915

135. Lysophospholipase L1 (2-acylglycerophosphoethanolamine, n-C14:1), EC 3.1.1.5
   1-Acyl-sn-glycero-3-phosphoethanolamine (n-C14:1) + H2O => sn-Glycero-3-phosphoethanolamine + H+ + tetradecenoate (n-C14:1)  (cytosol)
   Genes: g.3133.peg.3915

136. Lysophospholipase L1 (2-acylglycerophosphoethanolamine, n-C16:0), EC 3.1.1.5
   1-Acyl-sn-glycero-3-phosphoethanolamine (n-C16:0) + H2O => sn-Glycero-3-phosphoethanolamine + H+ + Hexadecanoate (n-C16:0)  (cytosol)
   Genes: g.3133.peg.3915

137. Lysophospholipase L1 (2-acylglycerophosphoethanolamine, n-C16:1), EC 3.1.1.5
   1-Acyl-sn-glycero-3-phosphoethanolamine (n-C16:1) + H2O => sn-Glycero-3-phosphoethanolamine + H+ + Hexadecenoate (n-C16:1)  (cytosol)
   Genes: g.3133.peg.3915

138. Lysophospholipase L1 (2-acylglycerophosphoethanolamine, n-C18:0), EC 3.1.1.5
   1-Acyl-sn-glycero-3-phosphoethanolamine (n-C18:0) + H2O => sn-Glycero-3-phosphoethanolamine + H+ + octadecanoate (n-C18:0)  (cytosol)
   Genes: g.3133.peg.3915

139. Lysophospholipase L1 (2-acylglycerophosphoethanolamine, n-C18:1), EC 3.1.1.5
   1-Acyl-sn-glycero-3-phosphoethanolamine (n-C18:1) + H2O => sn-Glycero-3-phosphoethanolamine + H+ + octadecenoate (n-C18:1)  (cytosol)
   Genes: g.3133.peg.3915

140. Lysophospholipase L1 (2-acylglycerophosphoglycerol, n-C12:0), EC 3.1.1.5
   1-Acyl-sn-glycero-3-phosphoglycerol (n-C12:0) + H2O => laurate + Glycerophosphoglycerol + H+  (cytosol)
   Genes: g.3133.peg.3915

141. Glycerophosphodiester phosphodiesterase (Glycerophosphoglycerol), EC 3.1.4.46
   Glycerophosphoglycerol + H2O => Glycerol 3-phosphate + Glycerol + H+  (cytosol)
   Genes: (g.3133.peg.629 or g.3133.peg.3002 or g.3133.peg.3256) or g.3133.peg.2164

142. Lysophospholipase L1 (2-acylglycerophosphoglycerol, n-C14:0), EC 3.1.1.5
   1-Acyl-sn-glycero-3-phosphoglycerol (n-C14:0) + H2O => Glycerophosphoglycerol + H+ + tetradecanoate (n-C14:0)  (cytosol)
   Genes: g.3133.peg.3915

143. Lysophospholipase L1 (2-acylglycerophosphoglycerol, n-C14:1), EC 3.1.1.5
   1-Acyl-sn-glycero-3-phosphoglycerol (n-C14:1) + H2O => Glycerophosphoglycerol + H+ + tetradecenoate (n-C14:1)  (cytosol)
   Genes: g.3133.peg.3915

144. Lysophospholipase L1 (2-acylglycerophosphoglycerol, n-C16:0), EC 3.1.1.5
   1-Acyl-sn-glycero-3-phosphoglycerol (n-C16:0) + H2O => Glycerophosphoglycerol + H+ + Hexadecanoate (n-C16:0)  (cytosol)
   Genes: g.3133.peg.3915

145. Lysophospholipase L1 (2-acylglycerophosphoglycerol, n-C16:1), EC 3.1.1.5
   1-Acyl-sn-glycero-3-phosphoglycerol (n-C16:1) + H2O => Glycerophosphoglycerol + H+ + Hexadecenoate (n-C16:1)  (cytosol)
   Genes: g.3133.peg.3915

146. Lysophospholipase L1 (2-acylglycerophosphoglycerol, n-C18:0), EC 3.1.1.5
   1-Acyl-sn-glycero-3-phosphoglycerol (n-C18:0) + H2O => Glycerophosphoglycerol + H+ + octadecanoate (n-C18:0)  (cytosol)
   Genes: g.3133.peg.3915

147. Lysophospholipase L1 (2-acylglycerophosphoglycerol, n-C18:1), EC 3.1.1.5
   1-Acyl-sn-glycero-3-phosphoglycerol (n-C18:1) + H2O => Glycerophosphoglycerol + H+ + octadecenoate (n-C18:1)  (cytosol)
   Genes: g.3133.peg.3915

148. Lysophospholipase L2 (2-acylglycerophosphotidate, n-C12:0), EC 3.1.1.5
   2-dodecanoyl-sn-glycerol 3-phosphate + H2O => laurate + Glycerol 3-phosphate + 2 H+  (cytosol)
   Genes: g.3133.peg.3915

149. Lysophospholipase L2 (2-acylglycerophosphotidate, n-C14:0), EC 3.1.1.5
   2-tetradecanoyl-sn-glycerol 3-phosphate + H2O => Glycerol 3-phosphate + 2 H+ + tetradecanoate (n-C14:0)  (cytosol)
   Genes: g.3133.peg.3915

150. Lysophospholipase L2 (2-acylglycerophosphotidate, n-C14:1), EC 3.1.1.5
   2-tetradec-7-enoyl-sn-glycerol 3-phosphate + H2O => Glycerol 3-phosphate + 2 H+ + tetradecenoate (n-C14:1)  (cytosol)
   Genes: g.3133.peg.3915

151. Lysophospholipase L2 (2-acylglycerophosphotidate, n-C16:0), EC 3.1.1.5
   2-hexadecanoyl-sn-glycerol 3-phosphate + H2O => Glycerol 3-phosphate + 2 H+ + Hexadecanoate (n-C16:0)  (cytosol)
   Genes: g.3133.peg.3915

152. Lysophospholipase L2 (2-acylglycerophosphotidate, n-C16:1), EC 3.1.1.5
   2-hexadec-9-enoyl-sn-glycerol 3-phosphate + H2O => Glycerol 3-phosphate + 2 H+ + Hexadecenoate (n-C16:1)  (cytosol)
   Genes: g.3133.peg.3915

153. Lysophospholipase L2 (2-acylglycerophosphotidate, n-C18:0), EC 3.1.1.5
   2-octadecanoyl-sn-glycerol 3-phosphate + H2O => Glycerol 3-phosphate + 2 H+ + octadecanoate (n-C18:0)  (cytosol)
   Genes: g.3133.peg.3915

154. Lysophospholipase L2 (2-acylglycerophosphotidate, n-C18:1), EC 3.1.1.5
   2-octadec-11-enoyl-sn-glycerol 3-phosphate + H2O => Glycerol 3-phosphate + 2 H+ + octadecenoate (n-C18:1)  (cytosol)
   Genes: g.3133.peg.3915

155. Lysophospholipase L2 (2-acylglycerophosphoethanolamine, n-C12:0), EC 3.1.1.5
   2-Acyl-sn-glycero-3-phosphoethanolamine (n-C12:0) + H2O => laurate + sn-Glycero-3-phosphoethanolamine + H+  (cytosol)
   Genes: g.3133.peg.3915

156. Lysophospholipase L2 (2-acylglycerophosphoethanolamine, n-C14:0), EC 3.1.1.5
   2-Acyl-sn-glycero-3-phosphoethanolamine (n-C14:0) + H2O => sn-Glycero-3-phosphoethanolamine + H+ + tetradecanoate (n-C14:0)  (cytosol)
   Genes: g.3133.peg.3915

157. Lysophospholipase L2 (2-acylglycerophosphoethanolamine, n-C14:1), EC 3.1.1.5
   2-Acyl-sn-glycero-3-phosphoethanolamine (n-C14:1) + H2O => sn-Glycero-3-phosphoethanolamine + H+ + tetradecenoate (n-C14:1)  (cytosol)
   Genes: g.3133.peg.3915

158. Lysophospholipase L2 (2-acylglycerophosphoethanolamine, n-C16:0), EC 3.1.1.5
   2-Acyl-sn-glycero-3-phosphoethanolamine (n-C16:0) + H2O => sn-Glycero-3-phosphoethanolamine + H+ + Hexadecanoate (n-C16:0)  (cytosol)
   Genes: g.3133.peg.3915

159. Lysophospholipase L2 (2-acylglycerophosphoethanolamine, n-C16:1), EC 3.1.1.5
   2-Acyl-sn-glycero-3-phosphoethanolamine (n-C16:1) + H2O => sn-Glycero-3-phosphoethanolamine + H+ + Hexadecenoate (n-C16:1)  (cytosol)
   Genes: g.3133.peg.3915

160. Lysophospholipase L2 (2-acylglycerophosphoethanolamine, n-C18:0), EC 3.1.1.5
   2-Acyl-sn-glycero-3-phosphoethanolamine (n-C18:0) + H2O => sn-Glycero-3-phosphoethanolamine + H+ + octadecanoate (n-C18:0)  (cytosol)
   Genes: g.3133.peg.3915

161. Lysophospholipase L2 (2-acylglycerophosphoethanolamine, n-C18:1), EC 3.1.1.5
   2-Acyl-sn-glycero-3-phosphoethanolamine (n-C18:1) + H2O => sn-Glycero-3-phosphoethanolamine + H+ + octadecenoate (n-C18:1)  (cytosol)
   Genes: g.3133.peg.3915

162. Lysophospholipase L2 (2-acylglycerophosphoglycerol, n-C12:0), EC 3.1.1.5
   2-Acyl-sn-glycero-3-phosphoglycerol (n-C12:0) + H2O => laurate + Glycerophosphoglycerol + H+  (cytosol)
   Genes: g.3133.peg.3915

163. Lysophospholipase L2 (2-acylglycerophosphoglycerol, n-C14:0), EC 3.1.1.5
   2-Acyl-sn-glycero-3-phosphoglycerol (n-C14:0) + H2O => Glycerophosphoglycerol + H+ + tetradecanoate (n-C14:0)  (cytosol)
   Genes: g.3133.peg.3915

164. Lysophospholipase L2 (2-acylglycerophosphoglycerol, n-C14:1), EC 3.1.1.5
   2-Acyl-sn-glycero-3-phosphoglycerol (n-C14:1) + H2O => Glycerophosphoglycerol + H+ + tetradecenoate (n-C14:1)  (cytosol)
   Genes: g.3133.peg.3915

165. Lysophospholipase L2 (2-acylglycerophosphoglycerol, n-C16:0), EC 3.1.1.5
   2-Acyl-sn-glycero-3-phosphoglycerol (n-C16:0) + H2O => Glycerophosphoglycerol + H+ + Hexadecanoate (n-C16:0)  (cytosol)
   Genes: g.3133.peg.3915

166. Lysophospholipase L2 (2-acylglycerophosphoglycerol, n-C16:1), EC 3.1.1.5
   2-Acyl-sn-glycero-3-phosphoglycerol (n-C16:1) + H2O => Glycerophosphoglycerol + H+ + Hexadecenoate (n-C16:1)  (cytosol)
   Genes: g.3133.peg.3915

167. Lysophospholipase L2 (2-acylglycerophosphoglycerol, n-C18:0), EC 3.1.1.5
   2-Acyl-sn-glycero-3-phosphoglycerol (n-C18:0) + H2O => Glycerophosphoglycerol + H+ + octadecanoate (n-C18:0)  (cytosol)
   Genes: g.3133.peg.3915

168. Lysophospholipase L2 (2-acylglycerophosphoglycerol, n-C18:1), EC 3.1.1.5
   2-Acyl-sn-glycero-3-phosphoglycerol (n-C18:1) + H2O => Glycerophosphoglycerol + H+ + octadecenoate (n-C18:1)  (cytosol)
   Genes: g.3133.peg.3915

169. Phosphoethanolamine Cytidyltransferase, EC 2.7.7.14
   CTP + O-phosphonatoethanaminium(1-) + H+ => CDP-ethanolamine(1-) + Diphosphate  (cytosol)
   Genes: g.3133.peg.285